Base excision repair - Agrococcus sp. SL85
KEGG pathway agrs03410
Organism: Agrococcus sp. SL85 (Prokaryotes > Bacteria > Actinomycetota > Agrococcus)
Genes are placed on KEGG's reference pathway by orthology. The organism may not use every step.
Only part of this genome's gene assignments is listed here.
Class: Genetic Information Processing > Replication and repair

Genes:
polA (OVA14_11255): DNA polymerase I [K02335; EC 2.7.7.7]
